One subsystem of EMBL GEMs Selenomonas bovis DSM 23594, a genome-scale metabolic model of Selenomonas bovis DSM 23594: 3 reactions and 4 genes.
The model file names no subsystems; reactions are grouped by the subsystem or pathway that their identifiers have in BiGG, VMH, KEGG or MetaCyc, so a group may be only a fragment of its pathway.

reaction | equation | compartment | EC | gene rule | PMID
Glutamine synthetase | ATP + L-Glutamate + Ammonium -> ADP + L-Glutamine + H+ + Phosphate | cytosol | 6.3.1.2 | WP_033369333.1 | -
Glutamate synthase (NADPH) | 2-Oxoglutarate + L-Glutamine + H+ + Nicotinamide adenine dinucleotide phosphate - reduced -> 2 L-Glutamate + Nicotinamide adenine dinucleotide phosphate | cytosol | 1.4.1.13 | WP_019542418.1 and WP_019543426.1 | -
Glutamate dehydrogenase (NADP) | L-Glutamate + H2O + Nicotinamide adenine dinucleotide phosphate <-> 2-Oxoglutarate + H+ + Nicotinamide adenine dinucleotide phosphate - reduced + Ammonium | cytosol | 1.4.1.4 | WP_019542926.1 | -

Subsystem: Glutamate metabolism